One subsystem of The Consensus Genome-Scale Metabolic Model of Yeast (hongzhonglu/digital_cell_course), a genome-scale metabolic model of Saccharomyces cerevisiae S288C: 10 reactions and 12 genes.

1. 5-aminolevulinate synthase, EC 2.3.1.37
   H+ + L-glycine + succinyl-CoA => 5-aminolevulinate + CO2 + CoA  (mitochondrion)
   Genes: HEM1

2. porphobilinogen synthase, EC 4.2.1.24
   2 5-aminolevulinate => H+ + 2 H2O + porphobilinogen  (cytoplasm)
   Genes: HEM2

3. hydroxymethylbilane synthase, EC 2.5.1.61
   H2O + 4 porphobilinogen => 4 ammonium + preuroporphyrinogen  (cytoplasm)
   Genes: HEM3

4. uroporphyrinogen-III synthase, EC 4.2.1.75
   preuroporphyrinogen => H2O + uroporphyrinogen III  (cytoplasm)
   Genes: HEM4

5. uroporphyrinogen decarboxylase (uroporphyrinogen III), EC 4.1.1.37
   4 H+ + uroporphyrinogen III => 4 CO2 + coproporphyrinogen III  (cytoplasm)
   Genes: HEM12

6. coproporphyrinogen oxidase (O2 required), EC 1.3.3.3
   coproporphyrinogen III + 2 H+ + oxygen => 2 CO2 + 2 H2O + protoporphyrinogen  (cytoplasm)
   Genes: HEM13

7. protoporphyrinogen oxidase, EC 1.3.3.4
   3 oxygen + 2 protoporphyrinogen => 6 H2O + 2 protoporphyrin  (mitochondrion)
   Genes: HEM14

8. ferrochelatase, EC 4.99.1.1
   iron(2+) + protoporphyrin => ferroheme b + 2 H+  (mitochondrion)
   Genes: HEM15

9. Heme O synthase, EC 2.5.1.-
   farnesyl diphosphate + ferroheme b + H2O => diphosphate + heme o  (mitochondrion)
   Genes: COX10
   Evidence: PMID 11788607

10. heme O monooxygenase, EC 1.18.1.6
   heme o + NADH + oxygen => H2O + heme a + NAD  (mitochondrion)
   Genes: COX15 or (ARH1 and YAH1)
   Evidence: PMID 11788607

Genes: HEM1, HEM13, HEM15, COX15, ARH1, YAH1, COX10, HEM3, HEM2, HEM14, HEM12, HEM4

Subsystem: Porphyrin and chlorophyll metabolism